A KEGG organism pathway
Organism: Treponema denticola (Prokaryotes > Bacteria > Spirochaetota > Treponema)
The steps and any description are KEGG's general ones. This genome's genes are matched to them by orthology.

[Reaction sequence 1 (genes listed for only part of it)]
1) ADP => dADP. dADP + Thioredoxin disulfide + H2O <=> Thioredoxin + ADP (R02017, EC 1.17.4.1). Catalysed by ribonucleoside-diphosphate reductase alpha chain: nrdA (TDE_0341); ribonucleoside-diphosphate reductase beta chain: nrdB (TDE_0335).
2) dADP <=> dATP. Reaction R01137. No gene is listed for this step.
3) New starting compound: GDP => dGDP. dGDP + Thioredoxin disulfide + H2O <=> GDP + Thioredoxin (R02019, EC 1.17.4.1). Catalysed by ribonucleoside-diphosphate reductase alpha chain: nrdA; ribonucleoside-diphosphate reductase beta chain: nrdB.
4) dGDP <=> dGTP. Reaction R01857. No gene is listed for this step.
5) New starting compound: CDP => dCDP. dCDP + Thioredoxin disulfide + H2O <=> Thioredoxin + CDP (R02024, EC 1.17.4.1). Catalysed by ribonucleoside-diphosphate reductase alpha chain: nrdA; ribonucleoside-diphosphate reductase beta chain: nrdB.
6) dCDP <=> dCTP. Reaction R02326. No gene is listed for this step.
7) New starting compound: UDP <=> dUDP. dUDP + Thioredoxin disulfide + H2O <=> Thioredoxin + UDP (R02018, EC 1.17.4.1). Catalysed by ribonucleoside-diphosphate reductase alpha chain: nrdA; ribonucleoside-diphosphate reductase beta chain: nrdB.
8) dUDP <=> dUTP. Reaction R02331. No gene is listed for this step.

[Reaction sequence 2 (genes listed for only part of it)]
1) UDP <=> dUDP. Reaction R02018 (nrdA, nrdB), as in step 7 of reaction sequence 1.
2) dUDP <=> dUTP. Reaction R02331. No gene is listed for this step.
3) dUTP => dUMP. dUTP + H2O <=> dUMP + Diphosphate (R02100, EC 3.6.1.23). Catalysed by dUTP diphosphatase: dut (TDE_1042).
4) dUMP => dTMP. 5,10-Methylenetetrahydrofolate + dUMP + NADPH + H+ <=> Tetrahydrofolate + dTMP + NADP+ (R06613, EC 2.1.1.148). Catalysed by thymidylate synthase (FAD): TDE_0311.
5) dTMP => dTDP. ATP + dTMP <=> ADP + dTDP (R02094, EC 2.7.4.9). Catalysed by dTMP kinase: tmk (TDE_2599).
6) dTDP <=> dTTP. Reaction R02093. No gene is listed for this step.

[Reaction sequence 3 (genes listed for only part of it)]
1) IMP => Xanthosine 5'-phosphate. IMP + NAD+ + H2O <=> Xanthosine 5'-phosphate + NADH + H+ (R01130, EC 1.1.1.205). Catalysed by IMP dehydrogenase: guaB (TDE_2665).
2) Xanthosine 5'-phosphate => GMP. ATP + Xanthosine 5'-phosphate + Ammonia <=> AMP + Diphosphate + GMP (R01230, EC 6.3.5.2). Catalysed by GMP synthase (glutamine-hydrolysing): guaA (TDE_1718). Alternatively: ATP + Xanthosine 5'-phosphate + L-Glutamine + H2O <=> AMP + Diphosphate + GMP + L-Glutamate (R01231, EC 6.3.5.2). Catalysed by GMP synthase (glutamine-hydrolysing): guaA.
3) GMP <=> GDP. Reaction R00332. No gene is listed for this step.
4) GDP <=> GTP. Reaction R00330. No gene is listed for this step.

[Reaction sequence 4 (genes listed for only part of it)]
1) UMP <=> UDP. ATP + UMP <=> ADP + UDP (R00158, EC 2.7.4.22). Catalysed by uridylate kinase: TDE_2085.
2) UDP <=> UTP. Reaction R00156. No gene is listed for this step.
3) UTP => CTP. ATP + UTP + Ammonia <=> ADP + Orthophosphate + CTP (R00571, EC 6.3.4.2). Catalysed by CTP synthase: pyrG (TDE_2692). Alternatively: ATP + UTP + L-Glutamine + H2O <=> ADP + Orthophosphate + CTP + L-Glutamate (R00573, EC 6.3.4.2). Catalysed by CTP synthase: pyrG.
4) CTP <=> CDP. Reaction R00570. No gene is listed for this step.

[Reaction sequence 5 (genes listed for only part of it)]
1) IMP => N6-(1,2-Dicarboxyethyl)-AMP. Reaction R01135. No gene is listed for this step.
2) N6-(1,2-Dicarboxyethyl)-AMP => AMP. N6-(1,2-Dicarboxyethyl)-AMP <=> Fumarate + AMP (R01083, EC 4.3.2.2). Catalysed by adenylosuccinate lyase: TDE_1499.
3) AMP <=> ADP. ATP + AMP <=> 2 ADP (R00127, EC 2.7.4.3). Catalysed by adenylate kinase: adk (TDE_1112).
4) ADP <=> ATP. Reaction R00331. No gene is listed for this step.

[Further reactions]
- Inosine <=> Hypoxanthine. Inosine + Orthophosphate <=> Hypoxanthine + alpha-D-Ribose 1-phosphate (R01863, EC 2.4.2.1). Catalysed by purine-nucleoside phosphorylase: deoD (TDE_0463).
- Guanosine <=> Guanine. Guanosine + Orthophosphate <=> Guanine + alpha-D-Ribose 1-phosphate (R02147, EC 2.4.2.1). Catalysed by purine-nucleoside phosphorylase: deoD.
- Adenine <=> AMP. AMP + Diphosphate <=> Adenine + 5-Phospho-alpha-D-ribose 1-diphosphate (R00190, EC 2.4.2.7). Catalysed by adenine phosphoribosyltransferase: apt (TDE_1684).
- Deoxyguanosine <=> Guanine. Deoxyguanosine + Orthophosphate <=> Guanine + 2-Deoxy-D-ribose 1-phosphate (R01969, EC 2.4.2.1). Catalysed by purine-nucleoside phosphorylase: deoD.
- Uracil => UMP. UMP + Diphosphate <=> Uracil + 5-Phospho-alpha-D-ribose 1-diphosphate (R00966, EC 2.4.2.9). Catalysed by uracil phosphoribosyltransferase: TDE_1612.
- Uridine => UMP. ATP + Uridine <=> ADP + UMP (R00964, EC 2.7.1.48). Catalysed by uridine kinase: TDE_2289.
- Uridine => UMP. GTP + Uridine <=> GDP + UMP (R00968, EC 2.7.1.48). Catalysed by uridine kinase: TDE_2289.
- Uridine <=> Uracil. Uridine + Orthophosphate <=> Uracil + alpha-D-Ribose 1-phosphate (R01876, EC 2.4.2.2). Catalysed by pyrimidine-nucleoside phosphorylase: pdp (TDE_2191).
- Cytidine => CMP. ATP + Cytidine <=> ADP + CMP (R00513, EC 2.7.1.48). Catalysed by uridine kinase: TDE_2289.
- CMP <=> CDP. ATP + CMP <=> ADP + CDP (R00512, EC 2.7.4.25). Catalysed by CMP/dCMP kinase: cmk (TDE_1087).
- Cytidine => CMP. GTP + Cytidine <=> GDP + CMP (R00517, EC 2.7.1.48). Catalysed by uridine kinase: TDE_2289.
- Cytidine => Uridine. Cytidine + H2O <=> Uridine + Ammonia (R01878, EC 3.5.4.5). Catalysed by cytidine deaminase: cdd (TDE_1931).
- Cytidine <=> Cytosine. Cytidine + Orthophosphate <=> Cytosine + alpha-D-Ribose 1-phosphate (R02296, EC 2.4.2.2). Catalysed by pyrimidine-nucleoside phosphorylase: pdp.
- dCMP => dUMP. dCMP + H2O <=> dUMP + Ammonia (R01663, EC 3.5.4.12). Catalysed by dCMP deaminase: TDE_2193.
- dUMP => dUDP. ATP + dUMP <=> ADP + dUDP (R02098, EC 2.7.4.9). Catalysed by dTMP kinase: tmk.
- dCMP <=> dCDP. ATP + dCMP <=> ADP + dCDP (R01665, EC 2.7.4.25). Catalysed by CMP/dCMP kinase: cmk.
- Deoxycytidine => Deoxyuridine. Deoxycytidine + H2O <=> Deoxyuridine + Ammonia (R02485, EC 3.5.4.5). Catalysed by cytidine deaminase: cdd.
- Thymidine <=> Thymine. Thymidine + Orthophosphate <=> Thymine + 2-Deoxy-D-ribose 1-phosphate (R01570, EC 2.4.2.2). Catalysed by pyrimidine-nucleoside phosphorylase: pdp.
- dTTP => dTMP. dTTP + H2O <=> dTMP + Diphosphate (R11323, EC 3.6.1.-). Catalysed by nucleoside triphosphate pyrophosphatase: maf (TDE_2348).
- Adenosine <=> Adenine. Adenosine + Orthophosphate <=> Adenine + alpha-D-Ribose 1-phosphate (R01561, EC 2.4.2.1). Catalysed by purine-nucleoside phosphorylase: deoD.
- Xanthosine <=> Xanthine. Xanthosine + Orthophosphate <=> Xanthine + alpha-D-Ribose 1-phosphate (R02297, EC 2.4.2.1). Catalysed by purine-nucleoside phosphorylase: deoD.
- ATP => dATP. ATP + Formate <=> dATP + CO2 + H2O (R11634, EC 1.1.98.6). Catalysed by ribonucleoside-triphosphate reductase (formate): nrdD (TDE_1331).
- GTP => dGTP. GTP + Formate <=> dGTP + CO2 + H2O (R11633, EC 1.1.98.6). Catalysed by ribonucleoside-triphosphate reductase (formate): nrdD.
- UTP => UMP. UTP + H2O <=> UMP + Diphosphate (R00662, EC 3.6.1.-). Catalysed by nucleoside triphosphate pyrophosphatase: maf.
- UTP => dUTP. UTP + Formate <=> dUTP + CO2 + H2O (R11635, EC 1.1.98.6). Catalysed by ribonucleoside-triphosphate reductase (formate): nrdD.
- CTP => CMP. CTP + H2O <=> CMP + Diphosphate (R00515, EC 3.6.1.-). Catalysed by nucleoside triphosphate pyrophosphatase: maf.
- CTP => dCTP. CTP + Formate <=> dCTP + CO2 + H2O (R11636, EC 1.1.98.6). Catalysed by ribonucleoside-triphosphate reductase (formate): nrdD.
- XTP => Xanthosine 5'-phosphate. XTP + H2O <=> Xanthosine 5'-phosphate + Diphosphate (R02720, EC 3.6.1.66). Catalysed by XTP/dITP diphosphohydrolase: TDE_0267, TDE_2271.
- dITP => 2'-Deoxyinosine 5'-phosphate. dITP + H2O <=> 2'-Deoxyinosine 5'-phosphate + Diphosphate (R03531, EC 3.6.1.66). Catalysed by XTP/dITP diphosphohydrolase: TDE_0267, TDE_2271.
- Deoxyinosine <=> Hypoxanthine. Deoxyinosine + Orthophosphate <=> Hypoxanthine + 2-Deoxy-D-ribose 1-phosphate (R02748, EC 2.4.2.1). Catalysed by purine-nucleoside phosphorylase: deoD.
- dAMP <=> dADP. ATP + dAMP <=> ADP + dADP (R01547, EC 2.7.4.3). Catalysed by adenylate kinase: adk.
- Deoxyadenosine <=> Adenine. Deoxyadenosine + Orthophosphate <=> Adenine + 2-Deoxy-D-ribose 1-phosphate (R02557, EC 2.4.2.1). Catalysed by purine-nucleoside phosphorylase: deoD.

This pathway is Nucleotide metabolism - Treponema denticola.
KEGG pathway tde01232
Class: Pathway map
